Peptide metabolism in Prevotella oralis HGA0225
Subsystem of AGORA2 Prevotella oralis HGA0225, a genome-scale metabolic model of Prevotella oralis HGA0225, version 2.01. It holds 19 reactions and 5 genes.
Reactions are grouped by the subsystem they have in other AGORA2 strains.

1. alpha-amino acid:NAD+ oxidoreductase (deaminating)
   alpha-Amino acid + H2O + NAD+ <-> 2-Oxocarboxylate + NADH + Ammonium  (cytoplasm)
   Genes: WP_016665277.1

2. Hydrolysis of L-alanyl-L-aspartate, EC 3.4.11.23
   L-alanyl-L-aspartate + H2O <-> L-alanine + L-aspartate  (cytoplasm)
   Genes: HMPREF1475_RS04955 or HMPREF1475_RS00815 or HMPREF1475_RS03900 or HMPREF1475_RS00670

3. Hydrolysis of L-alanyl-L-glutamine, EC 3.4.11.23
   L-alanyl-L-glutamine + H2O <-> L-alanine + L-glutamine  (cytoplasm)
   Genes: HMPREF1475_RS00815 or HMPREF1475_RS04955 or HMPREF1475_RS00670 or HMPREF1475_RS03900

4. Hydrolysis of L-alanyl-L-glutamate, EC 3.4.11.23
   L-alanyl-L-glutamate + H2O <-> L-alanine + L-glutamate  (cytoplasm)
   Genes: HMPREF1475_RS00815 or HMPREF1475_RS04955 or HMPREF1475_RS03900 or HMPREF1475_RS00670

5. Hydrolysis of L-alanylglycine, EC 3.4.11.23
   L-alanylglycine + H2O <-> L-alanine + Glycine  (cytoplasm)
   Genes: HMPREF1475_RS04955 or HMPREF1475_RS00815 or HMPREF1475_RS03900 or HMPREF1475_RS00670

6. Hydrolysis of L-alanyl-L-histidine, EC 3.4.11.23
   L-alanyl-L-histidine + H2O <-> L-alanine + L-histidine  (cytoplasm)
   Genes: HMPREF1475_RS00815 or HMPREF1475_RS04955 or HMPREF1475_RS00670 or HMPREF1475_RS03900

7. Hydrolysis of L-alanyl-L-leucine, EC 3.4.11.23
   L-alanyl-L-leucine + H2O <-> L-alanine + L-leucine  (cytoplasm)
   Genes: HMPREF1475_RS00815 or HMPREF1475_RS04955 or HMPREF1475_RS00670 or HMPREF1475_RS03900

8. Hydrolysis of L-alanyl-L-threonine, EC 3.4.11.23
   L-alanyl-L-threonine + H2O <-> L-alanine + L-threonine  (cytoplasm)
   Genes: HMPREF1475_RS04955 or HMPREF1475_RS00815 or HMPREF1475_RS00670 or HMPREF1475_RS03900

9. Hydrolysis of L-methionyl-L-alanine, EC 3.4.11.23
   H2O + L-methionyl-L-alanine <-> L-alanine + L-methionine  (cytoplasm)
   Genes: HMPREF1475_RS04955 or HMPREF1475_RS00815 or HMPREF1475_RS03900 or HMPREF1475_RS00670

10. Hydrolysis of Glycyl-L-methionine, EC 3.4.11.23
   Glycyl-L-methionine + H2O <-> Glycine + L-methionine  (cytoplasm)
   Genes: HMPREF1475_RS00815 or HMPREF1475_RS04955 or HMPREF1475_RS00670 or HMPREF1475_RS03900

11. Hydrolysis of Glycyl-L-asparagine, EC 3.4.11.23
   Glycyl-L-asparagine + H2O <-> L-asparagine + Glycine  (cytoplasm)
   Genes: HMPREF1475_RS04955 or HMPREF1475_RS00815 or HMPREF1475_RS00670 or HMPREF1475_RS03900

12. Hydrolysis of Glycyl-L-aspartate, EC 3.4.11.23
   Glycyl-L-aspartate + H2O <-> L-aspartate + Glycine  (cytoplasm)
   Genes: HMPREF1475_RS04955 or HMPREF1475_RS00815 or HMPREF1475_RS00670 or HMPREF1475_RS03900

13. Hydrolysis of Glycyl-L-glutamine, EC 3.4.11.23
   Glycyl-L-glutamine + H2O <-> L-glutamine + Glycine  (cytoplasm)
   Genes: HMPREF1475_RS04955 or HMPREF1475_RS00815 or HMPREF1475_RS03900 or HMPREF1475_RS00670

14. Hydrolysis of Glycyl-L-glutamate, EC 3.4.11.23
   Glycyl-L-glutamate + H2O <-> L-glutamate + Glycine  (cytoplasm)
   Genes: HMPREF1475_RS04955 or HMPREF1475_RS00815 or HMPREF1475_RS03900 or HMPREF1475_RS00670

15. Hydrolysis of Glycylleucine, EC 3.4.11.2
   Glycylleucine + H2O <-> Glycine + L-leucine  (cytoplasm)
   Genes: HMPREF1475_RS04955 or HMPREF1475_RS00815 or HMPREF1475_RS03900 or HMPREF1475_RS00670

16. Hydrolysis of Glycylphenylalanine, EC 3.4.11.2
   Glycylphenylalanine + H2O <-> Glycine + L-phenylalanine  (cytoplasm)
   Genes: HMPREF1475_RS04955 or HMPREF1475_RS00815 or HMPREF1475_RS03900 or HMPREF1475_RS00670

17. Hydrolysis of Prolylglycine, EC 3.4.13.18
   Glycylproline + H2O <-> Glycine + L-proline  (cytoplasm)
   Genes: HMPREF1475_RS00815 or HMPREF1475_RS04955 or HMPREF1475_RS00670 or HMPREF1475_RS03900

18. Hydrolysis of Glycyl-L-tyrosine, EC 3.4.11.23
   Glycyl-L-tyrosine + H2O <-> Glycine + L-tyrosine  (cytoplasm)
   Genes: HMPREF1475_RS04955 or HMPREF1475_RS00815 or HMPREF1475_RS00670 or HMPREF1475_RS03900

19. Gly-Cys aminopeptidase
   Gly-Cys + H2O -> L-cysteine + Glycine  (cytoplasm)
   Genes: HMPREF1475_RS00815 or HMPREF1475_RS04955 or HMPREF1475_RS00670 or HMPREF1475_RS03900